A KEGG organism pathway
Organism: Pectobacterium atrosepticum SCRI1043 (Prokaryotes > Bacteria > Enterobacteria > Pectobacterium)
Projected from a reference pathway through KEGG orthologs, so not all of it need apply to this organism.

Reactions:
Propenoyl-CoA <=> 3-Hydroxypropionyl-CoA. 3-Hydroxypropionyl-CoA <=> Propenoyl-CoA + H2O (R03045, EC 4.2.1.17). Catalysed by 3-hydroxyacyl-CoA dehydrogenase / enoyl-CoA hydratase / 3-hydroxybutyryl-CoA epimerase: ECA3078; 3-hydroxyacyl-CoA dehydrogenase / enoyl-CoA hydratase / 3-hydroxybutyryl-CoA epimerase / enoyl-CoA isomerase: fadB (ECA0208).
3-Oxopropanoate => Acetyl-CoA. 3-Oxopropanoate + CoA + NAD+ <=> Acetyl-CoA + CO2 + NADH + H+ (R00705, EC 1.2.1.18, 1.2.1.27). Catalysed by malonate-semialdehyde dehydrogenase (acetylating) / methylmalonate-semialdehyde dehydrogenase: ECA1456.
3-Oxopropanoate => Acetyl-CoA. 3-Oxopropanoate + CoA + NADP+ <=> Acetyl-CoA + CO2 + NADPH + H+ (R00706, EC 1.2.1.18). Catalysed by malonate-semialdehyde dehydrogenase (acetylating) / methylmalonate-semialdehyde dehydrogenase: ECA1456.
(Z)-But-2-ene-1,2,3-tricarboxylate <=> (2S,3R)-3-Hydroxybutane-1,2,3-tricarboxylate. (2S,3R)-3-Hydroxybutane-1,2,3-tricarboxylate <=> (Z)-But-2-ene-1,2,3-tricarboxylate + H2O (R04425, EC 4.2.1.99). Catalysed by aconitate hydratase 2 / 2-methylisocitrate dehydratase: acnB (ECA3778).
Propanoyl phosphate <=> Propanoyl-CoA. Propanoyl-CoA + Orthophosphate <=> Propanoyl phosphate + CoA (R00921, EC 2.3.1.8). Catalysed by phosphate acetyltransferase: pta (ECA3040).
2-Oxobutanoate <=> Propanoyl-CoA. 2-Oxobutanoate + CoA <=> Propanoyl-CoA + Formate (R06987, EC 2.3.1.54). Catalysed by formate C-acetyltransferase: pflB (ECA2597).
Enzyme N6-(dihydrolipoyl)lysine => Enzyme N6-(lipoyl)lysine. Enzyme N6-(dihydrolipoyl)lysine + NAD+ <=> Enzyme N6-(lipoyl)lysine + NADH + H+ (R07618, EC 1.8.1.4). Catalysed by dihydrolipoyl dehydrogenase: lpdA (ECA3787).
Propanoate <=> Propanoyl phosphate. ATP + Propanoate <=> ADP + Propanoyl phosphate (R01353, EC 2.7.2.1). Catalysed by acetate kinase: ackA (ECA3039).
Propenoyl-CoA => Propanoyl-CoA. Propanoyl-CoA + NADP+ <=> Propenoyl-CoA + NADPH + H+ (R00919, EC 1.3.1.-). Catalysed by acrylyl-CoA reductase (NADPH): ECA0265.
beta-Alanine <=> 3-Oxopropanoate. beta-Alanine + 2-Oxoglutarate <=> 3-Oxopropanoate + L-Glutamate (R00908, EC 2.6.1.19). Catalysed by 4-aminobutyrate aminotransferase: gabT (ECA2053).
Acetyl-CoA => Malonyl-CoA. ATP + Acetyl-CoA + HCO3- <=> ADP + Orthophosphate + Malonyl-CoA (R00742, EC 6.4.1.2). Catalysed by acetyl-CoA carboxylase, biotin carboxylase subunit: accC (ECA0260); acetyl-CoA carboxylase carboxyl transferase subunit alpha: accA (ECA1047); acetyl-CoA carboxylase carboxyl transferase subunit beta: accD (ECA3056); acetyl-CoA carboxylase biotin carboxyl carrier protein: accB (ECA0261).
(S)-Methylmalonate semialdehyde => Propanoyl-CoA. (S)-Methylmalonate semialdehyde + CoA + NAD+ <=> Propanoyl-CoA + CO2 + NADH + H+ (R00935, EC 1.2.1.27). Catalysed by malonate-semialdehyde dehydrogenase (acetylating) / methylmalonate-semialdehyde dehydrogenase: ECA1456.
Succinate <=> Succinyl-CoA. ATP + Succinate + CoA <=> ADP + Orthophosphate + Succinyl-CoA (R00405, EC 6.2.1.5). Catalysed by succinyl-CoA synthetase alpha subunit: sucD (ECA1364); succinyl-CoA synthetase beta subunit: sucC (ECA1363).
Glycerone phosphate => Methylglyoxal. Glycerone phosphate <=> Methylglyoxal + Orthophosphate (R01016, EC 4.2.3.3). Catalysed by methylglyoxal synthase: mgsA (ECA1757).
Methylglyoxal => Hydroxyacetone. Methylglyoxal + NADPH + H+ <=> Hydroxyacetone + NADP+ (R02528, EC 1.1.1.-). Catalysed by NADP-dependent alcohol dehydrogenase: ECA0350.
Hydroxyacetone => Propane-1,2-diol. Propane-1,2-diol + NAD+ <=> Hydroxyacetone + NADH + H+ (R10717, EC 1.1.1.6). Catalysed by glycerol dehydrogenase: gldA (ECA0846).
Propane-1,2-diol <=> (S)-Lactaldehyde. Propane-1,2-diol + NAD+ <=> (S)-Lactaldehyde + NADH + H+ (R02257, EC 1.1.1.77). Catalysed by lactaldehyde reductase: fucO (ECA0742).
(S)-Lactaldehyde <=> Methylglyoxal. (S)-Lactaldehyde + NAD+ <=> Methylglyoxal + NADH + H+ (R10715, EC 1.1.1.6). Catalysed by glycerol dehydrogenase: gldA.

The pathway described above: Propanoate metabolism - Pectobacterium atrosepticum SCRI1043
KEGG pathway eca00640
Class: Metabolism > Carbohydrate metabolism
